One subsystem of Path2Models BMID000000141760, a genome-scale metabolic model of Escherichia coli (strain ATCC 8739 / DSM 1576 / Crooks): 4 reactions and 4 genes.
The model assigns no subsystems; reactions are grouped by the KEGG pathway of their KEGG reaction, so a group may be only a fragment of its pathway. Arrows are two-way because the pipeline did not curate directions.

reaction | equation | compartment | EC | gene rule | PMID
Glutathione: 15-HPETE oxidoreductase | 15(S)-HPETE(1-) + 2 glutathione <-> glutathione disulfide(2-) + H2O + 15(S)-HETE(1-) | intracellular | 1.11.1.9 | EcolC_1921 | -
Glutathione: 5-HPETE oxidoreductase | 2 glutathione + 5(S)-HPTE <-> glutathione disulfide(2-) + H2O + 5-hydroxy-6E,8Z,11Z,14Z-icosatetraenoate | intracellular | 1.11.1.9 | EcolC_1921 | -
Phosphatidylcholine 2-acylhydrolase | arachidonate + 1-acylglycerophosphocholine <-> a 1,2-diacyl-sn-glycero-3-phosphocholine + H2O | intracellular | 3.1.1.4 | EcolC_4187 | -
(5-Glutamyl)-peptide:amino-acid 5-glutamyltransferase | H(+) + an L-amino acid + leukotriene C4 <-> 5-L-glutamyl amino acid + leukotriene D4 | intracellular | 2.3.2.2 | EcolC_0269 or MetaCyc_GI3G_270_MONOMER | -

Subsystem: Arachidonic acid metabolism